One subsystem of Lactobacillus plantarum strain JSA22 (Tjmoutinho/Lactobacillus), a genome-scale metabolic model of Lactiplantibacillus plantarum: 4 reactions and 9 genes.
The model file names no subsystems; reactions are grouped by the subsystem or pathway that their identifiers have in BiGG, VMH, KEGG or MetaCyc, so a group may be only a fragment of its pathway.

1. ATP:glycerol 3-phosphotransferase, EC 2.7.1.30
   ATP + Glycerol <-> ADP + H+ + Glycerol-3-phosphate  (cytosol)
   Genes: 1590_._306_._peg_._354 or 1590_._306_._peg_._823

2. Glycerol:NAD+ oxidoreductase, EC 1.1.1.-, 1.1.1.1, 1.1.1.21
   NAD + Glycerol <-> NADH + H+ + D-Glyceraldehyde  (cytosol)
   Genes: 1590_._306_._peg_._1583 or 1590_._306_._peg_._2610 or 1590_._306_._peg_._2772 or 1590_._306_._peg_._316 or 1590_._306_._peg_._3298

3. D-Glyceraldehyde:NAD+ oxidoreductase, EC 1.2.1.3
   H2O + NAD + D-Glyceraldehyde -> NADH + 2 H+ + Glycerate  (cytosol)
   Genes: 1590_._306_._peg_._65

4. propane-1,3-diol:NAD+ 1-oxidoreductase, EC 1.1.1.202
   NAD + 1,3-Propanediol <-> NADH + H+ + 3-Hydroxypropanal  (cytosol)
   Genes: 1590_._306_._peg_._2771 or 1590_._306_._peg_._2771

Subsystem: Glycerolipid metabolism